One subsystem of Model Exported from COBRA Toolbox (emilpaulitz/PCM), a genome-scale metabolic model of an organism or community that the file does not name: 3 reactions and 2 genes.

reaction | equation | compartment | EC | gene rule | PMID
inorganic PPiase | H2O, water + Diphosphate, Pyrophosphate + 0.641736 prot_G01412 → 2 Orthophosphate + H+, proton | chloroplast | 3.6.1.1 | ATYo_0_5G17880 | -
UDPG pyrophosphorylase | Uridine triphosphate + H+, proton + Glucose 1-phosphate + 0.0365105 prot_G00932 → Diphosphate, Pyrophosphate + UDP-Glucose | chloroplast | 2.7.7.9 | ATYo_0_3G51020 | -
UDPG pyrophosphorylase (reversible) | Diphosphate, Pyrophosphate + UDP-Glucose + 0.0365105 prot_G00932 → Uridine triphosphate + H+, proton + Glucose 1-phosphate | chloroplast | 2.7.7.9 | ATYo_0_3G51020 | -

Genes: ATYo_0_5G17880, ATYo_0_3G51020

Subsystem: pyrophosphate recycling